Citric Acid Cycle in an organism or community that the file does not name
Subsystem of SRR9206197.asm1 (Gibbons-Lab/2021_microbiome_course_data), a genome-scale metabolic model of an organism or community that the file does not name. It holds 16 reactions and 21 genes.
The model file names no subsystems; reactions are grouped by the subsystem or pathway that their identifiers have in BiGG, VMH, KEGG or MetaCyc, so a group may be only a fragment of its pathway.

- CoA + S Succinyldihydrolipoamide → Dihydrolipoamide + Succinyl-CoA in the cytosol. Oxoglutarate dehydrogenase (dihydrolipoamide S-succinyltransferase) (EC 2.3.1.61), encoded by k141_42_29. MetaNetX MNXR95656.
- ATP + CoA + Succinate ⇌ ADP + Phosphate + Succinyl-CoA in the cytosol. Succinyl-CoA synthetase (ADP-forming) (EC 6.2.1.5), encoded by k141_90_79 or (k141_71_442 and k141_71_443). Rhea 17661, 17662; KEGG R00405; MetaNetX MNXR104635.
- FADH2 + Fumarate → FAD + Succinate in the cytosol. FRD (EC 1.3.5.1), encoded by k141_90_70. Rhea 30343, 30344; KEGG R00408; MetaNetX MNXR99636.
- Fumarate + Menaquinol 8 → Menaquinone 8 + Succinate in the cytosol. Fumarate reductase, encoded by k141_90_70. Rhea 29215, 29216; MetaNetX MNXR99637.
- 2-Demethylmenaquinol 8 + Fumarate → 2-Demethylmenaquinone 8 + Succinate in the cytosol. Fumarate reductase (EC 1.3.99.1), encoded by k141_90_70. MetaNetX MNXR99639.
- Fumarate + H2O ⇌ L-Malate in the cytosol. Fumarase (EC 4.2.1.2), encoded by k141_35_84 or k141_76_8. Rhea 12460, 12461; KEGG R01082; MetaNetX MNXR99705.
- L-Malate + NAD+ ⇌ H+ + NADH + Oxaloacetate in the cytosol. Malate dehydrogenase (EC 1.1.1.299, 1.1.1.37), encoded by k141_68_79. Rhea 21432, 21433; KEGG R00342; MetaNetX MNXR101439.
- Acetyl-CoA + H2O + Oxaloacetate → Citrate + CoA + H+ in the cytosol. Citrate synthase (EC 2.3.3.1, 2.3.3.16, 2.3.3.3), encoded by k141_162_235. Rhea 16845, 16846; KEGG R00351; MetaNetX MNXR96920.
- Citrate ⇌ Isocitrate in the cytosol. Aconitate hydratase (EC 4.2.1.3), encoded by k141_162_237 or (k141_91_56 and k141_91_57). Rhea 10336, 10337; KEGG R01324; MetaNetX MNXR95384.
- Cis-Aconitate + H2O ⇌ Isocitrate in the cytosol. Aconitase (half-reaction B, Isocitrate hydro-lyase) (EC 4.2.1.3), encoded by k141_162_237. Rhea 22144, 22145; KEGG R01900; MetaNetX MNXR95387.
- Isocitrate + NADP+ ⇌ 2-Oxoglutarate + CO2 + NADPH in the cytosol. Isocitrate dehydrogenase (NADP) (EC 1.1.1.42), encoded by k141_162_236. Rhea 19629, 19630; KEGG R00267; MetaNetX MNXR100781.
- 2-Oxoglutarate + CoA + NAD+ → CO2 + NADH + Succinyl-CoA in the cytosol. 2-Oxogluterate dehydrogenase (EC 1.2.1.52, 1.2.4.2, 1.8.1.4, 2.3.1.61), encoded by k141_120_31 or k141_90_72 or (k141_42_27 and k141_42_29) or (k141_42_29 and k141_90_72). Rhea 27786, 27787; KEGG R08549; MetaNetX MNXR95655.
- 2-Oxoglutarate + CoA + 2 Oxidized ferredoxin → CO2 + 2 Reduced ferredoxin + H+ + Succinyl-CoA in the cytosol. MNXR84838, encoded by k141_109_78 and k141_109_79.
- 2-Oxoglutarate + H+ → CO2 + Succinic semialdehyde in the cytosol. 2 oxoglutarate decarboxylase (EC 4.1.1.71), encoded by k141_141_21 or k141_91_18. Rhea 10524, 10525; KEGG R00272; MetaNetX MNXR102243.
- Citrate ⇌ Cis-Aconitate + H2O in the cytosol. Aconitase (half-reaction A, Citrate hydro-lyase) (EC 4.2.1.3), encoded by k141_162_237. Rhea 10228, 10229; KEGG R01325; MetaNetX MNXR95386.
- FADH2 + Fumarate → FAD + Succinate in the cytosol. Succinate dehydrogenase (EC 1.3.5.1), encoded by k141_29_95 or k141_90_70. Rhea 30343, 30344; KEGG R00408; MetaNetX MNXR99636.